Thiamine metabolism in Enterococcus mundtii CRL35
Subsystem of AGORA2 Enterococcus mundtii CRL35, a genome-scale metabolic model of Enterococcus mundtii CRL35, version 2.01. It holds 6 reactions and 8 genes.

1. hydroxyethylthiazole kinase, EC 2.7.1.50
   4-Methyl-5-(2-hydroxyethyl)-thiazole + ATP => 4-Methyl-5-(2-phosphoethyl)-thiazole + ADP + H+  (cytosol)
   Genes: AK89_RS01535
   MetaNetX MNXR2946

2. thiamine-phosphate diphosphorylase, EC 2.5.1.3
   2-Methyl-4-amino-5-hydroxymethylpyrimidine diphosphate + 4-Methyl-5-(2-phosphoethyl)-thiazole + H+ => Diphosphate + Thiamin monophosphate  (cytosol)
   Genes: AK89_RS01540
   MetaNetX MNXR55960

3. hydroxymethylpyrimidine kinase (ATP), EC 2.7.1.49
   4-Amino-5-hydroxymethyl-2-methylpyrimidine + ATP => 4-Amino-2-methyl-5-phosphomethylpyrimidine + ADP + H+  (cytosol)
   Genes: AK89_RS01530 or AK89_RS11380 or AK89_RS04615
   MetaNetX MNXR2985

4. phosphomethylpyrimidine kinase, EC 2.7.4.7
   4-Amino-2-methyl-5-phosphomethylpyrimidine + ATP => 2-Methyl-4-amino-5-hydroxymethylpyrimidine diphosphate + ADP  (cytosol)
   Genes: AK89_RS04615 or AK89_RS01530 or AK89_RS11380
   MetaNetX MNXR69768

5. thiazole phosphate synthesis
   ATP + L-cysteine + 1-deoxy-D-xylulose 5-phosphate + L-tyrosine => 4-Hydroxy-benzyl alcohol + 4-Methyl-5-(2-phosphoethyl)-thiazole + L-alanine + AMP + CO2 + H2O + H+ + Diphosphate  (cytosol)
   Genes: (AK89_RS06895 or AK89_RS07520) and unknown genes
   MetaNetX MNXR69971

6. Thiamin Pyrophosphokinase (Ec 2.7.6.2)
   ATP + Thiamin => AMP + H+ + Thiamine diphosphate  (cytosol)
   Genes: AK89_RS05480
   KEGG R00619; MetaNetX MNXR104886

Genes: AK89_RS01535, AK89_RS01530, AK89_RS11380, AK89_RS04615, AK89_RS06895, AK89_RS07520, AK89_RS05480, AK89_RS01540